One subsystem of 1359162.3 (emmamglass/PATHGENN), a genome-scale metabolic model of Anaplasma phagocytophilum str. Webster: 9 reactions and 2 genes.
The model file names no subsystems; reactions are grouped by the subsystem or pathway that their identifiers have in BiGG, VMH, KEGG or MetaCyc, so a group may be only a fragment of its pathway.
Gene identifiers with a prefix, such as halc:EY643_07630, appear to be sequence matches in KEGG and can belong to other species.

reaction | equation | compartment | EC | gene rule | PMID
Adrenaline Oxidase | L-Adrenaline + H2O + O2 -> 3,4-Dihydroxymandelaldehyde + H2O2 + Methanamine | cytosol | 1.4.3.4 | halc:EY643_07630 | -
3,4-Dihydroxyphenylglycolaldehyde Reductase | NADH + H+ + 3,4-Dihydroxymandelaldehyde <-> 3,4-Dihydroxyphenylethyleneglycol + NAD | cytosol | 1.1.1.1 | soh:D1869_14695 | -
Normetanephrine Oxidase | L-Normetanephrine + H2O + O2 -> 3-Methoxy-4-hydroxyphenylglycolaldehyde + NH3 + H2O2 | cytosol | 1.4.3.4 | halc:EY643_07630 | -
4-(2-Aminoethyl)-1,2-benzenediol:oxygen | Dopamine + H2O + O2 -> Protocatechuatealdehyde + NH3 + H2O2 | cytosol | 1.4.3.21, 1.4.3.4, 1.4.3.6 | halc:EY643_07630 | -
Tyramine:oxygen oxidoreductase(deaminating)(flavin-containing) | Tyramine + H2O + O2 -> 4-Hydroxyphenylacetaldehyde + NH3 + H2O2 | cytosol | 1.4.3.21, 1.4.3.4, 1.4.3.6 | halc:EY643_07630 | -
Metanephrine Oxidase | L-Metanephrine + H2O + O2 -> H2O2 + Methanamine + 3-Methoxy-4-hydroxyphenylglycolaldehyde | cytosol | 1.4.3.4 | halc:EY643_07630 | -
3-Methoxytyramine:Oxygen Oxidoreductase (Deaminating) (Copper-Containing) | 3-Methoxytyramine + H2O + O2 -> 3-Methoxy-4-hydroxyphenylacetaldehyde + NH3 + H2O2 | cytosol | 1.4.3.4 | halc:EY643_07630 | -
Noradrenaline Oxidase | Arterenol + H2O + O2 -> NH3 + H2O2 + 3,4-Dihydroxymandelaldehyde | cytosol | 1.4.3.4 | halc:EY643_07630 | -
L-Tyrosine Phenol-Lyase (Deaminating; Pyruvate-Forming) | H2O + L-Tyrosine -> Phenol + NH3 + Pyruvate | cytosol | 4.1.99.2 | - | -

Subsystem: Tyrosine metabolism